Reactions with no subsystem in Achromobacter insuavis (part 2 of 5)
Subsystem of Achromobacter_insuavis_AXX-A_fna_assembly_RAST_fbamodel_SEED_model (opencobra/COBRA.papers), a genome-scale metabolic model of Achromobacter insuavis. It holds 456 reactions and 377 genes.

reaction | equation | compartment | EC | gene rule | PMID
isopentadecanoyl-Phosphatidylglycerophosphate phosphohydrolase | H2O + Diisopentadecanoylphosphatidylglycerophosphate → Phosphate + H+ + Diisopentadecanoylphosphatidylglycerol | cytosol_0 | 3.1.3.27 | Achromobacter_insuavis_AXX-A.fna_assembly.RAST.CDS.1283 or Achromobacter_insuavis_AXX-A.fna_assembly.RAST.CDS.3429 | -
isopentadecanoyl-CDPdiacylglycerol-serine O-phosphatidyltransferase | L-Serine + CDP-1,2-diisopentadecanoylglycerol → CMP + 2 H+ + Diisopentadecanoylphosphatidylserine | cytosol_0 | 2.7.8.8 | Achromobacter_insuavis_AXX-A.fna_assembly.RAST.CDS.3311 | -
isopentadecanoyl-phosphatidylserine decarboxylase | 2 H+ + Diisopentadecanoylphosphatidylserine → CO2 + Diisopentadecanoylphosphatidylethanolamine | cytosol_0 | 4.1.1.65 | Achromobacter_insuavis_AXX-A.fna_assembly.RAST.CDS.4935 | -
acyl-[acyl-carrier-protein] synthetase  (n-C16:1) | ATP + ACP + hexadecenoate → PPi + AMP + 2 H+ + Hexadecenoyl-ACP | cytosol_0 | 6.2.1.20 | Achromobacter_insuavis_AXX-A.fna_assembly.RAST.CDS.3521 or Achromobacter_insuavis_AXX-A.fna_assembly.RAST.CDS.2769 | -
1-hexadec-7-enoyl-sn-glycerol 3-phosphate O-acyltransferase (n-C16:1) | H+ + Hexadecenoyl-ACP + 1-hexadec-9-enoyl-sn-glycerol 3-phosphate → ACP + 1,2-dihexadec-9-enoyl-sn-glycerol 3-phosphate | cytosol_0 | 2.3.1.51 | Achromobacter_insuavis_AXX-A.fna_assembly.RAST.CDS.6279 or Achromobacter_insuavis_AXX-A.fna_assembly.RAST.CDS.3050 | -
2-methylbutanoyl-CoA:[acyl-carrier-protein] transferase | 2-Methylbutyryl-CoA + ACP ⇌ CoA + H+ + 2-methylbutyryl-ACP | cytosol_0 | 2.3.1.0 | Achromobacter_insuavis_AXX-A.fna_assembly.RAST.CDS.13 or Achromobacter_insuavis_AXX-A.fna_assembly.RAST.CDS.3519 | -
4-methyl-3-oxo-hexanoyl-ACP:malonyl-[acyl-carrier-protein] C-acyltransferase (decarboxylating) | Malonyl-acyl-carrierprotein- + 2-methylbutyryl-ACP → CO2 + ACP + 4-methyl-3-oxo-hexanoyl-ACP | cytosol_0 | 2.3.1.0 | Achromobacter_insuavis_AXX-A.fna_assembly.RAST.CDS.3518 and (Achromobacter_insuavis_AXX-A.fna_assembly.RAST.CDS.4655 or Achromobacter_insuavis_AXX-A.fna_assembly.RAST.CDS.3522) | -
2-methylpropionyl-CoA:[acyl-carrier-protein] transferase | Isobutyryl-CoA + ACP ⇌ CoA + H+ + isobutyryl-ACP | cytosol_0 | 2.3.1.0 | Achromobacter_insuavis_AXX-A.fna_assembly.RAST.CDS.13 or Achromobacter_insuavis_AXX-A.fna_assembly.RAST.CDS.3519 | -
2-methylpropionyl-ACP:malonyl-[acyl-carrier-protein] C-acyltransferase (decarboxylating) | Malonyl-acyl-carrierprotein- + isobutyryl-ACP → CO2 + ACP + 4-methyl-3-oxo-pentanoyl-ACP | cytosol_0 | 2.3.1.0 | (Achromobacter_insuavis_AXX-A.fna_assembly.RAST.CDS.3522 or Achromobacter_insuavis_AXX-A.fna_assembly.RAST.CDS.4655) and Achromobacter_insuavis_AXX-A.fna_assembly.RAST.CDS.3518 | -
14-methyl-hexa-decanoyl-ACP:[acyl-carrier-protein] transferase | CoA + 2 H+ + 14-methyl-hexa-decanoyl-ACP ⇌ fa12coa + ACP | cytosol_0 | 2.3.1.0 | Achromobacter_insuavis_AXX-A.fna_assembly.RAST.CDS.13 or Achromobacter_insuavis_AXX-A.fna_assembly.RAST.CDS.3519 | -
anteisoheptadecanoyl-1-acylglycerol-3-phosphate O-acyltransferase | fa12coa + 1-anteisoheptadecanoyl-sn-glycerol 3-phosphate → CoA + H+ + 1,2-dianteisoheptadecanoyl-sn-glycerol 3-phosphate | cytosol_0 | 2.3.1.51 | Achromobacter_insuavis_AXX-A.fna_assembly.RAST.CDS.3050 or Achromobacter_insuavis_AXX-A.fna_assembly.RAST.CDS.6279 | -
anteisoheptadecanoyl-Diacylglycerol kinase | ATP + 1,2-Dianteisoheptadecanoyl-sn-glycerol ⇌ ADP + 1,2-dianteisoheptadecanoyl-sn-glycerol 3-phosphate | cytosol_0 | 2.7.1.107 | Achromobacter_insuavis_AXX-A.fna_assembly.RAST.CDS.1279 | -
anteisoheptadecanoyl-phosphatidate cytidylyltransferase | CTP + 1,2-dianteisoheptadecanoyl-sn-glycerol 3-phosphate → PPi + H+ + CDP-1,2-dianteisoheptadecanoylglycerol | cytosol_0 | 2.7.7.41 | Achromobacter_insuavis_AXX-A.fna_assembly.RAST.CDS.4572 | -
anteisoheptadecanoyl-CDPdiacylglycerol-serine O-phosphatidyltransferase | L-Serine + CDP-1,2-dianteisoheptadecanoylglycerol → CMP + 2 H+ + Dianteisoheptadecanoylphosphatidylserine | cytosol_0 | 2.7.8.8 | Achromobacter_insuavis_AXX-A.fna_assembly.RAST.CDS.3311 | -
anteisoheptadecanoyl-phosphatidylserine decarboxylase | 2 H+ + Dianteisoheptadecanoylphosphatidylserine → CO2 + Dianteisoheptadecanoylphosphatidylethanolamine | cytosol_0 | 4.1.1.65 | Achromobacter_insuavis_AXX-A.fna_assembly.RAST.CDS.4935 | -
anteisoheptadecanoyl-CDPdiacylglycerol:sn-glycerol-3-phosphate 3-phosphatidyltransferase | Glycerol-3-phosphate + CDP-1,2-dianteisoheptadecanoylglycerol ⇌ CMP + Dianteisoheptadecanoylphosphatidylglycerophosphate | cytosol_0 | 2.7.8.5 | Achromobacter_insuavis_AXX-A.fna_assembly.RAST.CDS.495 | -
anteisoheptadecanoyl-Phosphatidylglycerophosphate phosphohydrolase | H2O + Dianteisoheptadecanoylphosphatidylglycerophosphate → Phosphate + H+ + Dianteisoheptadecanoylphosphatidylglycerol | cytosol_0 | 3.1.3.27 | Achromobacter_insuavis_AXX-A.fna_assembly.RAST.CDS.1283 or Achromobacter_insuavis_AXX-A.fna_assembly.RAST.CDS.3429 | -
anteisoheptadecanoyl-glycerol-3-phosphate O-acyltransferase | Glycerol-3-phosphate + fa12coa → CoA + 1-anteisoheptadecanoyl-sn-glycerol 3-phosphate | cytosol_0 | 2.3.1.15 | Achromobacter_insuavis_AXX-A.fna_assembly.RAST.CDS.3517 | -
laurate acyl carrier protein ligase | ATP + ddca + ACP → PPi + AMP + H+ + Dodecanoyl-ACP | cytosol_0 | 6.2.1.20 | Achromobacter_insuavis_AXX-A.fna_assembly.RAST.CDS.2769 or Achromobacter_insuavis_AXX-A.fna_assembly.RAST.CDS.3521 | -
1-tetradecanoyl-sn-glycerol 3-phosphate O-acyltransferase (n-C12:0) | H+ + Dodecanoyl-ACP + 1-dodecanoyl-sn-glycerol 3-phosphate → ACP + 1,2-didodecanoyl-sn-glycerol 3-phosphate | cytosol_0 | 2.3.1.51 | Achromobacter_insuavis_AXX-A.fna_assembly.RAST.CDS.3050 or Achromobacter_insuavis_AXX-A.fna_assembly.RAST.CDS.6279 | -
12-methyl-tetra-decanoyl-ACP:[acyl-carrier-protein] transferase | CoA + 2 H+ + 12-methyl-tetra-decanoyl-ACP ⇌ fa4coa + ACP | cytosol_0 | 2.3.1.0 | Achromobacter_insuavis_AXX-A.fna_assembly.RAST.CDS.13 or Achromobacter_insuavis_AXX-A.fna_assembly.RAST.CDS.3519 | -
anteisopentadecanoyl-glycerol-3-phosphate O-acyltransferase | Glycerol-3-phosphate + fa4coa → CoA + 1-anteisopentadecanoyl-sn-glycerol 3-phosphate | cytosol_0 | 2.3.1.15 | Achromobacter_insuavis_AXX-A.fna_assembly.RAST.CDS.3517 | -
anteisopentadecanoyl-1-acylglycerol-3-phosphate O-acyltransferase | fa4coa + 1-anteisopentadecanoyl-sn-glycerol 3-phosphate → CoA + H+ + 1,2-dianteisopentadecanoyl-sn-glycerol 3-phosphate | cytosol_0 | 2.3.1.51 | Achromobacter_insuavis_AXX-A.fna_assembly.RAST.CDS.3050 or Achromobacter_insuavis_AXX-A.fna_assembly.RAST.CDS.6279 | -
anteisopentadecanoyl-phosphatidate cytidylyltransferase | CTP + 1,2-dianteisopentadecanoyl-sn-glycerol 3-phosphate → PPi + H+ + CDP-1,2-dianteisopentadecanoylglycerol | cytosol_0 | 2.7.7.41 | Achromobacter_insuavis_AXX-A.fna_assembly.RAST.CDS.4572 | -
anteisopentadecanoyl-CDPdiacylglycerol-serine O-phosphatidyltransferase | L-Serine + CDP-1,2-dianteisopentadecanoylglycerol → CMP + 2 H+ + Dianteisopentadecanoylphosphatidylserine | cytosol_0 | 2.7.8.8 | Achromobacter_insuavis_AXX-A.fna_assembly.RAST.CDS.3311 | -
anteisopentadecanoyl-phosphatidylserine decarboxylase | 2 H+ + Dianteisopentadecanoylphosphatidylserine → CO2 + Dianteisopentadecanoylphosphatidylethanolamine | cytosol_0 | 4.1.1.65 | Achromobacter_insuavis_AXX-A.fna_assembly.RAST.CDS.4935 | -
anteisopentadecanoyl-CDPdiacylglycerol:sn-glycerol-3-phosphate 3-phosphatidyltransferase | Glycerol-3-phosphate + CDP-1,2-dianteisopentadecanoylglycerol ⇌ CMP + Dianteisopentadecanoylphosphatidylglycerophosphate | cytosol_0 | 2.7.8.5 | Achromobacter_insuavis_AXX-A.fna_assembly.RAST.CDS.495 | -
anteisopentadecanoyl-Phosphatidylglycerophosphate phosphohydrolase | H2O + Dianteisopentadecanoylphosphatidylglycerophosphate → Phosphate + H+ + Dianteisopentadecanoylphosphatidylglycerol | cytosol_0 | 3.1.3.27 | Achromobacter_insuavis_AXX-A.fna_assembly.RAST.CDS.1283 or Achromobacter_insuavis_AXX-A.fna_assembly.RAST.CDS.3429 | -
anteisopentadecanoyl-Diacylglycerol kinase | ATP + 1,2-Dianteisopentadecanoyl-sn-glycerol ⇌ ADP + 1,2-dianteisopentadecanoyl-sn-glycerol 3-phosphate | cytosol_0 | 2.7.1.107 | Achromobacter_insuavis_AXX-A.fna_assembly.RAST.CDS.1279 | -
12-methyl-tridecanoyl-ACP:[acyl-carrier-protein] transferase | CoA + 2 H+ + 12-methyl-tridecanoyl-ACP ⇌ fa1coa + ACP | cytosol_0 | 2.3.1.0 | Achromobacter_insuavis_AXX-A.fna_assembly.RAST.CDS.13 or Achromobacter_insuavis_AXX-A.fna_assembly.RAST.CDS.3519 | -
isotetradecanoyl-1-acylglycerol-3-phosphate O-acyltransferase | fa1coa + 1-isotetradecanoyl-sn-glycerol 3-phosphate → CoA + H+ + 1,2-diisotetradecanoyl-sn-glycerol 3-phosphate | cytosol_0 | 2.3.1.51 | Achromobacter_insuavis_AXX-A.fna_assembly.RAST.CDS.6279 or Achromobacter_insuavis_AXX-A.fna_assembly.RAST.CDS.3050 | -
isotetradecanoyl-phosphatidate cytidylyltransferase | CTP + 1,2-diisotetradecanoyl-sn-glycerol 3-phosphate → PPi + H+ + CDP-1,2-diisotetradecanoylglycerol | cytosol_0 | 2.7.7.41 | Achromobacter_insuavis_AXX-A.fna_assembly.RAST.CDS.4572 | -
isotetradecanoyl-CDPdiacylglycerol-serine O-phosphatidyltransferase | L-Serine + CDP-1,2-diisotetradecanoylglycerol → CMP + 2 H+ + Diisotetradecanoylphosphatidylserine | cytosol_0 | 2.7.8.8 | Achromobacter_insuavis_AXX-A.fna_assembly.RAST.CDS.3311 | -
isotetradecanoyl-phosphatidylserine decarboxylase | 2 H+ + Diisotetradecanoylphosphatidylserine → CO2 + Diisotetradecanoylphosphatidylethanolamine | cytosol_0 | 4.1.1.65 | Achromobacter_insuavis_AXX-A.fna_assembly.RAST.CDS.4935 | -
isotetradecanoyl-CDPdiacylglycerol:sn-glycerol-3-phosphate 3-phosphatidyltransferase | Glycerol-3-phosphate + CDP-1,2-diisotetradecanoylglycerol ⇌ CMP + Diisotetradecanoylphosphatidylglycerophosphate | cytosol_0 | 2.7.8.5 | Achromobacter_insuavis_AXX-A.fna_assembly.RAST.CDS.495 | -
isotetradecanoyl-Phosphatidylglycerophosphate phosphohydrolase | H2O + Diisotetradecanoylphosphatidylglycerophosphate → Phosphate + H+ + Diisotetradecanoylphosphatidylglycerol | cytosol_0 | 3.1.3.27 | Achromobacter_insuavis_AXX-A.fna_assembly.RAST.CDS.1283 or Achromobacter_insuavis_AXX-A.fna_assembly.RAST.CDS.3429 | -
isotetradecanoyl-Diacylglycerol kinase | ATP + 1,2-Diisotetradecanoyl-sn-glycerol ⇌ ADP + 1,2-diisotetradecanoyl-sn-glycerol 3-phosphate | cytosol_0 | 2.7.1.107 | Achromobacter_insuavis_AXX-A.fna_assembly.RAST.CDS.1279 | -
isotetradecanoyl-glycerol-3-phosphate O-acyltransferase | Glycerol-3-phosphate + fa1coa → CoA + 1-isotetradecanoyl-sn-glycerol 3-phosphate | cytosol_0 | 2.3.1.15 | Achromobacter_insuavis_AXX-A.fna_assembly.RAST.CDS.3517 | -
15-methyl-hexa-decanoyl-ACP:[acyl-carrier-protein] transferase | CoA + 2 H+ + 15-methyl-hexa-decanoyl-ACP ⇌ fa11coa + ACP | cytosol_0 | 2.3.1.0 | Achromobacter_insuavis_AXX-A.fna_assembly.RAST.CDS.13 or Achromobacter_insuavis_AXX-A.fna_assembly.RAST.CDS.3519 | -
isoheptadecanoyl-glycerol-3-phosphate O-acyltransferase | Glycerol-3-phosphate + fa11coa → CoA + 1-isoheptadecanoyl-sn-glycerol 3-phosphate | cytosol_0 | 2.3.1.15 | Achromobacter_insuavis_AXX-A.fna_assembly.RAST.CDS.3517 | -
isoheptadecanoyl-1-acylglycerol-3-phosphate O-acyltransferase | fa11coa + 1-isoheptadecanoyl-sn-glycerol 3-phosphate → CoA + H+ + 1,2-diisoheptadecanoyl-sn-glycerol 3-phosphate | cytosol_0 | 2.3.1.51 | Achromobacter_insuavis_AXX-A.fna_assembly.RAST.CDS.6279 or Achromobacter_insuavis_AXX-A.fna_assembly.RAST.CDS.3050 | -
isoheptadecanoyl-Diacylglycerol kinase | ATP + 1,2-Diisoheptadecanoyl-sn-glycerol ⇌ ADP + 1,2-diisoheptadecanoyl-sn-glycerol 3-phosphate | cytosol_0 | 2.7.1.107 | Achromobacter_insuavis_AXX-A.fna_assembly.RAST.CDS.1279 | -
isoheptadecanoyl-phosphatidate cytidylyltransferase | CTP + 1,2-diisoheptadecanoyl-sn-glycerol 3-phosphate → PPi + H+ + CDP-1,2-diisoheptadecanoylglycerol | cytosol_0 | 2.7.7.41 | Achromobacter_insuavis_AXX-A.fna_assembly.RAST.CDS.4572 | -
isoheptadecanoyl-CDPdiacylglycerol-serine O-phosphatidyltransferase | L-Serine + CDP-1,2-diisoheptadecanoylglycerol → CMP + 2 H+ + Diisoheptadecanoylphosphatidylserine | cytosol_0 | 2.7.8.8 | Achromobacter_insuavis_AXX-A.fna_assembly.RAST.CDS.3311 | -
isoheptadecanoyl-phosphatidylserine decarboxylase | 2 H+ + Diisoheptadecanoylphosphatidylserine → CO2 + Diisoheptadecanoylphosphatidylethanolamine | cytosol_0 | 4.1.1.65 | Achromobacter_insuavis_AXX-A.fna_assembly.RAST.CDS.4935 | -
isoheptadecanoyl-CDPdiacylglycerol:sn-glycerol-3-phosphate 3-phosphatidyltransferase | Glycerol-3-phosphate + CDP-1,2-diisoheptadecanoylglycerol ⇌ CMP + Diisoheptadecanoylphosphatidylglycerophosphate | cytosol_0 | 2.7.8.5 | Achromobacter_insuavis_AXX-A.fna_assembly.RAST.CDS.495 | -
isoheptadecanoyl-Phosphatidylglycerophosphate phosphohydrolase | H2O + Diisoheptadecanoylphosphatidylglycerophosphate → Phosphate + H+ + Diisoheptadecanoylphosphatidylglycerol | cytosol_0 | 3.1.3.27 | Achromobacter_insuavis_AXX-A.fna_assembly.RAST.CDS.1283 or Achromobacter_insuavis_AXX-A.fna_assembly.RAST.CDS.3429 | -
acyl-[acyl-carrier-protein] synthetase  (n-C14:1) | ATP + ACP + tetradecenoate → PPi + AMP + 2 H+ + Tetradecenoyl-ACP | cytosol_0 | 6.2.1.20 | Achromobacter_insuavis_AXX-A.fna_assembly.RAST.CDS.2769 or Achromobacter_insuavis_AXX-A.fna_assembly.RAST.CDS.3521 | -
1-tetradec-7-enoyl-sn-glycerol 3-phosphate O-acyltransferase (n-C14:1) | H+ + Tetradecenoyl-ACP + 1-tetradec-7-enoyl-sn-glycerol 3-phosphate → ACP + 1,2-ditetradec-7-enoyl-sn-glycerol 3-phosphate | cytosol_0 | 2.3.1.51 | Achromobacter_insuavis_AXX-A.fna_assembly.RAST.CDS.6279 or Achromobacter_insuavis_AXX-A.fna_assembly.RAST.CDS.3050 | -
3-methylbutanoyl-CoA:[acyl-carrier-protein] transferase | Isovaleryl-CoA + ACP ⇌ CoA + H+ + isovaleryl-ACP | cytosol_0 | 2.3.1.0 | Achromobacter_insuavis_AXX-A.fna_assembly.RAST.CDS.13 or Achromobacter_insuavis_AXX-A.fna_assembly.RAST.CDS.3519 | -
3-methylbutanoyl-ACP:malonyl-[acyl-carrier-protein] C-acyltransferase (decarboxylating) | Malonyl-acyl-carrierprotein- + isovaleryl-ACP → CO2 + ACP + 5-methyl-3-oxo-hexanoyl-ACP | cytosol_0 | 2.3.1.0 | (Achromobacter_insuavis_AXX-A.fna_assembly.RAST.CDS.4655 or Achromobacter_insuavis_AXX-A.fna_assembly.RAST.CDS.3522) and Achromobacter_insuavis_AXX-A.fna_assembly.RAST.CDS.3518 | -
5-methyl-3-oxo-hexanoyl-ACP:NADP+ oxidoreductase | NADPH + H+ + 5-methyl-3-oxo-hexanoyl-ACP ⇌ NADP + 5-methyl-3-hydroxy-hexanoyl-ACP | cytosol_0 | 1.1.1.0 | Achromobacter_insuavis_AXX-A.fna_assembly.RAST.CDS.4400 or Achromobacter_insuavis_AXX-A.fna_assembly.RAST.CDS.4967 or Achromobacter_insuavis_AXX-A.fna_assembly.RAST.CDS.1410 or Achromobacter_insuavis_AXX-A.fna_assembly.RAST.CDS.3821 or Achromobacter_insuavis_AXX-A.fna_assembly.RAST.CDS.4347 or Achromobacter_insuavis_AXX-A.fna_assembly.RAST.CDS.984 or Achromobacter_insuavis_AXX-A.fna_assembly.RAST.CDS.2231 or Achromobacter_insuavis_AXX-A.fna_assembly.RAST.CDS.5805 or Achromobacter_insuavis_AXX-A.fna_assembly.RAST.CDS.1618 or Achromobacter_insuavis_AXX-A.fna_assembly.RAST.CDS.2987 or Achromobacter_insuavis_AXX-A.fna_assembly.RAST.CDS.348 or Achromobacter_insuavis_AXX-A.fna_assembly.RAST.CDS.5789 or Achromobacter_insuavis_AXX-A.fna_assembly.RAST.CDS.176 or Achromobacter_insuavis_AXX-A.fna_assembly.RAST.CDS.1598 or Achromobacter_insuavis_AXX-A.fna_assembly.RAST.CDS.1571 or Achromobacter_insuavis_AXX-A.fna_assembly.RAST.CDS.4360 or Achromobacter_insuavis_AXX-A.fna_assembly.RAST.CDS.1611 or Achromobacter_insuavis_AXX-A.fna_assembly.RAST.CDS.3388 or Achromobacter_insuavis_AXX-A.fna_assembly.RAST.CDS.6125 or Achromobacter_insuavis_AXX-A.fna_assembly.RAST.CDS.4688 or Achromobacter_insuavis_AXX-A.fna_assembly.RAST.CDS.1633 or Achromobacter_insuavis_AXX-A.fna_assembly.RAST.CDS.1617 or Achromobacter_insuavis_AXX-A.fna_assembly.RAST.CDS.3148 or Achromobacter_insuavis_AXX-A.fna_assembly.RAST.CDS.1451 or Achromobacter_insuavis_AXX-A.fna_assembly.RAST.CDS.3520 or Achromobacter_insuavis_AXX-A.fna_assembly.RAST.CDS.900 or Achromobacter_insuavis_AXX-A.fna_assembly.RAST.CDS.1579 | -
5-methyl-3-hydroxy-hexanoyl-ACP hydro-lyase | 5-methyl-3-hydroxy-hexanoyl-ACP ⇌ H2O + 5-methyl-trans-hex-2-enoyl-ACP | cytosol_0 | 4.2.1.0 | Achromobacter_insuavis_AXX-A.fna_assembly.RAST.CDS.4578 | -
5-methyl-trans-hex-2-enoyl-ACP:NADP+ oxidoreductase (A-specific) | NADPH + H+ + 5-methyl-trans-hex-2-enoyl-ACP → NADP + 5-methyl-hexanoyl-ACP | cytosol_0 | 1.3.1.0 | Achromobacter_insuavis_AXX-A.fna_assembly.RAST.CDS.3025 | -
5-methyl-hexanoyl-ACP:malonyl-[acyl-carrier-protein] C-acyltransferase (decarboxylating) | Malonyl-acyl-carrierprotein- + 5-methyl-hexanoyl-ACP → CO2 + ACP + 7-methyl-3-oxo-octanoyl-ACP | cytosol_0 | 2.3.1.0 | (Achromobacter_insuavis_AXX-A.fna_assembly.RAST.CDS.4655 or Achromobacter_insuavis_AXX-A.fna_assembly.RAST.CDS.3522) and Achromobacter_insuavis_AXX-A.fna_assembly.RAST.CDS.3518 | -
7-methyl-3-oxo-octanoyl-ACP:NADP+ oxidoreductase | NADPH + H+ + 7-methyl-3-oxo-octanoyl-ACP ⇌ NADP + 7-methyl-3-hydroxy-octanoyl-ACP | cytosol_0 | 1.1.1.0 | Achromobacter_insuavis_AXX-A.fna_assembly.RAST.CDS.2231 or Achromobacter_insuavis_AXX-A.fna_assembly.RAST.CDS.984 or Achromobacter_insuavis_AXX-A.fna_assembly.RAST.CDS.4347 or Achromobacter_insuavis_AXX-A.fna_assembly.RAST.CDS.2987 or Achromobacter_insuavis_AXX-A.fna_assembly.RAST.CDS.5805 or Achromobacter_insuavis_AXX-A.fna_assembly.RAST.CDS.1618 or Achromobacter_insuavis_AXX-A.fna_assembly.RAST.CDS.4967 or Achromobacter_insuavis_AXX-A.fna_assembly.RAST.CDS.4400 or Achromobacter_insuavis_AXX-A.fna_assembly.RAST.CDS.3821 or Achromobacter_insuavis_AXX-A.fna_assembly.RAST.CDS.1410 or Achromobacter_insuavis_AXX-A.fna_assembly.RAST.CDS.4688 or Achromobacter_insuavis_AXX-A.fna_assembly.RAST.CDS.3520 or Achromobacter_insuavis_AXX-A.fna_assembly.RAST.CDS.900 or Achromobacter_insuavis_AXX-A.fna_assembly.RAST.CDS.1579 or Achromobacter_insuavis_AXX-A.fna_assembly.RAST.CDS.1451 or Achromobacter_insuavis_AXX-A.fna_assembly.RAST.CDS.3148 or Achromobacter_insuavis_AXX-A.fna_assembly.RAST.CDS.1617 or Achromobacter_insuavis_AXX-A.fna_assembly.RAST.CDS.1633 or Achromobacter_insuavis_AXX-A.fna_assembly.RAST.CDS.1571 or Achromobacter_insuavis_AXX-A.fna_assembly.RAST.CDS.1598 or Achromobacter_insuavis_AXX-A.fna_assembly.RAST.CDS.176 or Achromobacter_insuavis_AXX-A.fna_assembly.RAST.CDS.5789 or Achromobacter_insuavis_AXX-A.fna_assembly.RAST.CDS.348 or Achromobacter_insuavis_AXX-A.fna_assembly.RAST.CDS.6125 or Achromobacter_insuavis_AXX-A.fna_assembly.RAST.CDS.3388 or Achromobacter_insuavis_AXX-A.fna_assembly.RAST.CDS.4360 or Achromobacter_insuavis_AXX-A.fna_assembly.RAST.CDS.1611 | -
7-methyl-3-hydroxy-octanoyl-ACP hydro-lyase | 7-methyl-3-hydroxy-octanoyl-ACP ⇌ H2O + 7-methyl-trans-oct-2-enoyl-ACP | cytosol_0 | 4.2.1.0 | Achromobacter_insuavis_AXX-A.fna_assembly.RAST.CDS.4578 | -
7-methyl-trans-oct-2-enoyl-ACP:NAD+ oxidoreductase (A-specific) | NADH + H+ + 7-methyl-trans-oct-2-enoyl-ACP → NAD + 7-methyl-octanoyl-ACP | cytosol_0 | 1.3.1.0 | Achromobacter_insuavis_AXX-A.fna_assembly.RAST.CDS.2882 or Achromobacter_insuavis_AXX-A.fna_assembly.RAST.CDS.811 | -
7-methyl-octanoyl-ACP:malonyl-[acyl-carrier-protein] C-acyltransferase (decarboxylating) | Malonyl-acyl-carrierprotein- + 7-methyl-octanoyl-ACP → CO2 + ACP + 9-methyl-3-oxo-decanoyl-ACP | cytosol_0 | 2.3.1.0 | Achromobacter_insuavis_AXX-A.fna_assembly.RAST.CDS.3518 and (Achromobacter_insuavis_AXX-A.fna_assembly.RAST.CDS.4655 or Achromobacter_insuavis_AXX-A.fna_assembly.RAST.CDS.3522) | -
9-methyl-3-oxo-decanoyl-ACP:NADP+ oxidoreductase | NADPH + H+ + 9-methyl-3-oxo-decanoyl-ACP ⇌ NADP + 9-methyl-3-hydroxy-decanoyl-ACP | cytosol_0 | 1.1.1.0 | Achromobacter_insuavis_AXX-A.fna_assembly.RAST.CDS.1617 or Achromobacter_insuavis_AXX-A.fna_assembly.RAST.CDS.1633 or Achromobacter_insuavis_AXX-A.fna_assembly.RAST.CDS.3520 or Achromobacter_insuavis_AXX-A.fna_assembly.RAST.CDS.900 or Achromobacter_insuavis_AXX-A.fna_assembly.RAST.CDS.1579 or Achromobacter_insuavis_AXX-A.fna_assembly.RAST.CDS.3148 or Achromobacter_insuavis_AXX-A.fna_assembly.RAST.CDS.1451 or Achromobacter_insuavis_AXX-A.fna_assembly.RAST.CDS.4688 or Achromobacter_insuavis_AXX-A.fna_assembly.RAST.CDS.3388 or Achromobacter_insuavis_AXX-A.fna_assembly.RAST.CDS.4360 or Achromobacter_insuavis_AXX-A.fna_assembly.RAST.CDS.1611 or Achromobacter_insuavis_AXX-A.fna_assembly.RAST.CDS.6125 or Achromobacter_insuavis_AXX-A.fna_assembly.RAST.CDS.176 or Achromobacter_insuavis_AXX-A.fna_assembly.RAST.CDS.5789 or Achromobacter_insuavis_AXX-A.fna_assembly.RAST.CDS.348 or Achromobacter_insuavis_AXX-A.fna_assembly.RAST.CDS.1571 or Achromobacter_insuavis_AXX-A.fna_assembly.RAST.CDS.1598 or Achromobacter_insuavis_AXX-A.fna_assembly.RAST.CDS.1618 or Achromobacter_insuavis_AXX-A.fna_assembly.RAST.CDS.5805 or Achromobacter_insuavis_AXX-A.fna_assembly.RAST.CDS.2987 or Achromobacter_insuavis_AXX-A.fna_assembly.RAST.CDS.984 or Achromobacter_insuavis_AXX-A.fna_assembly.RAST.CDS.4347 or Achromobacter_insuavis_AXX-A.fna_assembly.RAST.CDS.2231 or Achromobacter_insuavis_AXX-A.fna_assembly.RAST.CDS.1410 or Achromobacter_insuavis_AXX-A.fna_assembly.RAST.CDS.3821 or Achromobacter_insuavis_AXX-A.fna_assembly.RAST.CDS.4400 or Achromobacter_insuavis_AXX-A.fna_assembly.RAST.CDS.4967 | -
9-methyl-3-hydroxy-decanoyl-ACP hydro-lyase | 9-methyl-3-hydroxy-decanoyl-ACP ⇌ H2O + 9-methyl-trans-dec-2-enoyl-ACP | cytosol_0 | 4.2.1.0 | Achromobacter_insuavis_AXX-A.fna_assembly.RAST.CDS.4578 | -
9-methyl-trans-dec-2-enoyl-ACP:NAD+ oxidoreductase (A-specific) | NADH + H+ + 9-methyl-trans-dec-2-enoyl-ACP → NAD + 9-methyl-decanoyl-ACP | cytosol_0 | 1.3.1.0 | Achromobacter_insuavis_AXX-A.fna_assembly.RAST.CDS.2882 or Achromobacter_insuavis_AXX-A.fna_assembly.RAST.CDS.811 | -
9-methyl-decanoyl-ACP:malonyl-[acyl-carrier-protein] C-acyltransferase (decarboxylating) | Malonyl-acyl-carrierprotein- + 9-methyl-decanoyl-ACP → CO2 + ACP + 11-methyl-3-oxo-dodecanoyl-ACP | cytosol_0 | 2.3.1.0 | (Achromobacter_insuavis_AXX-A.fna_assembly.RAST.CDS.4655 or Achromobacter_insuavis_AXX-A.fna_assembly.RAST.CDS.3522) and Achromobacter_insuavis_AXX-A.fna_assembly.RAST.CDS.3518 | -
11-methyl-3-oxo-dodecanoyl-ACP:NADP+ oxidoreductase | NADPH + H+ + 11-methyl-3-oxo-dodecanoyl-ACP ⇌ NADP + 11-methyl-3-hydroxy-dodecanoyl-ACP | cytosol_0 | 1.1.1.0 | Achromobacter_insuavis_AXX-A.fna_assembly.RAST.CDS.3388 or Achromobacter_insuavis_AXX-A.fna_assembly.RAST.CDS.1611 or Achromobacter_insuavis_AXX-A.fna_assembly.RAST.CDS.4360 or Achromobacter_insuavis_AXX-A.fna_assembly.RAST.CDS.6125 or Achromobacter_insuavis_AXX-A.fna_assembly.RAST.CDS.176 or Achromobacter_insuavis_AXX-A.fna_assembly.RAST.CDS.5789 or Achromobacter_insuavis_AXX-A.fna_assembly.RAST.CDS.348 or Achromobacter_insuavis_AXX-A.fna_assembly.RAST.CDS.1571 or Achromobacter_insuavis_AXX-A.fna_assembly.RAST.CDS.1598 or Achromobacter_insuavis_AXX-A.fna_assembly.RAST.CDS.1617 or Achromobacter_insuavis_AXX-A.fna_assembly.RAST.CDS.1633 or Achromobacter_insuavis_AXX-A.fna_assembly.RAST.CDS.1579 or Achromobacter_insuavis_AXX-A.fna_assembly.RAST.CDS.900 or Achromobacter_insuavis_AXX-A.fna_assembly.RAST.CDS.3520 or Achromobacter_insuavis_AXX-A.fna_assembly.RAST.CDS.1451 or Achromobacter_insuavis_AXX-A.fna_assembly.RAST.CDS.3148 or Achromobacter_insuavis_AXX-A.fna_assembly.RAST.CDS.4688 or Achromobacter_insuavis_AXX-A.fna_assembly.RAST.CDS.1410 or Achromobacter_insuavis_AXX-A.fna_assembly.RAST.CDS.3821 or Achromobacter_insuavis_AXX-A.fna_assembly.RAST.CDS.4400 or Achromobacter_insuavis_AXX-A.fna_assembly.RAST.CDS.4967 or Achromobacter_insuavis_AXX-A.fna_assembly.RAST.CDS.5805 or Achromobacter_insuavis_AXX-A.fna_assembly.RAST.CDS.1618 or Achromobacter_insuavis_AXX-A.fna_assembly.RAST.CDS.2987 or Achromobacter_insuavis_AXX-A.fna_assembly.RAST.CDS.984 or Achromobacter_insuavis_AXX-A.fna_assembly.RAST.CDS.4347 or Achromobacter_insuavis_AXX-A.fna_assembly.RAST.CDS.2231 | -
11-methyl-3-hydroxy-dodecanoyl-ACP hydro-lyase | 11-methyl-3-hydroxy-dodecanoyl-ACP ⇌ H2O + 11-methyl-trans-dodec-2-enoyl-ACP | cytosol_0 | 4.2.1.0 | Achromobacter_insuavis_AXX-A.fna_assembly.RAST.CDS.4578 | -
11-methyl-trans-dodec-2-enoyl-ACP:NAD+ oxidoreductase (A-specific) | NADH + H+ + 11-methyl-trans-dodec-2-enoyl-ACP → NAD + 11-methyl-dodecanoyl-ACP | cytosol_0 | 1.3.1.0 | Achromobacter_insuavis_AXX-A.fna_assembly.RAST.CDS.811 or Achromobacter_insuavis_AXX-A.fna_assembly.RAST.CDS.2882 | -
11-methyl-dodecanoyl-ACP:malonyl-[acyl-carrier-protein] C-acyltransferase (decarboxylating) | Malonyl-acyl-carrierprotein- + 11-methyl-dodecanoyl-ACP → CO2 + ACP + 13-methyl-3-oxo-tetra-decanoyl-ACP | cytosol_0 | 2.3.1.0 | Achromobacter_insuavis_AXX-A.fna_assembly.RAST.CDS.3518 and (Achromobacter_insuavis_AXX-A.fna_assembly.RAST.CDS.4655 or Achromobacter_insuavis_AXX-A.fna_assembly.RAST.CDS.3522) | -
13-methyl-3-oxo-tetra-decanoyl-ACP:NADP+ oxidoreductase | NADPH + H+ + 13-methyl-3-oxo-tetra-decanoyl-ACP ⇌ NADP + 13-methyl-3-hydroxy-tetra-decanoyl-ACP | cytosol_0 | 1.1.1.0 | Achromobacter_insuavis_AXX-A.fna_assembly.RAST.CDS.4400 or Achromobacter_insuavis_AXX-A.fna_assembly.RAST.CDS.4967 or Achromobacter_insuavis_AXX-A.fna_assembly.RAST.CDS.1410 or Achromobacter_insuavis_AXX-A.fna_assembly.RAST.CDS.3821 or Achromobacter_insuavis_AXX-A.fna_assembly.RAST.CDS.984 or Achromobacter_insuavis_AXX-A.fna_assembly.RAST.CDS.4347 or Achromobacter_insuavis_AXX-A.fna_assembly.RAST.CDS.2231 or Achromobacter_insuavis_AXX-A.fna_assembly.RAST.CDS.1618 or Achromobacter_insuavis_AXX-A.fna_assembly.RAST.CDS.5805 or Achromobacter_insuavis_AXX-A.fna_assembly.RAST.CDS.2987 or Achromobacter_insuavis_AXX-A.fna_assembly.RAST.CDS.5789 or Achromobacter_insuavis_AXX-A.fna_assembly.RAST.CDS.348 or Achromobacter_insuavis_AXX-A.fna_assembly.RAST.CDS.176 or Achromobacter_insuavis_AXX-A.fna_assembly.RAST.CDS.1598 or Achromobacter_insuavis_AXX-A.fna_assembly.RAST.CDS.1571 or Achromobacter_insuavis_AXX-A.fna_assembly.RAST.CDS.1611 or Achromobacter_insuavis_AXX-A.fna_assembly.RAST.CDS.4360 or Achromobacter_insuavis_AXX-A.fna_assembly.RAST.CDS.3388 or Achromobacter_insuavis_AXX-A.fna_assembly.RAST.CDS.6125 or Achromobacter_insuavis_AXX-A.fna_assembly.RAST.CDS.4688 or Achromobacter_insuavis_AXX-A.fna_assembly.RAST.CDS.1633 or Achromobacter_insuavis_AXX-A.fna_assembly.RAST.CDS.1617 or Achromobacter_insuavis_AXX-A.fna_assembly.RAST.CDS.1451 or Achromobacter_insuavis_AXX-A.fna_assembly.RAST.CDS.3148 or Achromobacter_insuavis_AXX-A.fna_assembly.RAST.CDS.1579 or Achromobacter_insuavis_AXX-A.fna_assembly.RAST.CDS.900 or Achromobacter_insuavis_AXX-A.fna_assembly.RAST.CDS.3520 | -
13-methyl-3-hydroxy-tetra-decanoyl-ACP hydro-lyase | 13-methyl-3-hydroxy-tetra-decanoyl-ACP ⇌ H2O + 13-methyl-trans-tetra-dec-2-enoyl-ACP | cytosol_0 | 4.2.1.0 | Achromobacter_insuavis_AXX-A.fna_assembly.RAST.CDS.4578 | -
13-methyl-trans-tetra-dec-2-enoyl-ACP:NAD+ oxidoreductase (A-specific) | NADH + H+ + 13-methyl-trans-tetra-dec-2-enoyl-ACP → NAD + 13-methyl-tetra-decanoyl-ACP | cytosol_0 | 1.3.1.0 | Achromobacter_insuavis_AXX-A.fna_assembly.RAST.CDS.811 or Achromobacter_insuavis_AXX-A.fna_assembly.RAST.CDS.2882 | -
13-methyl-tetra-decanoyl-ACP:malonyl-[acyl-carrier-protein] C-acyltransferase (decarboxylating) | Malonyl-acyl-carrierprotein- + 13-methyl-tetra-decanoyl-ACP → CO2 + ACP + 15-methyl-3-oxo-hexa-decanoyl-ACP | cytosol_0 | 2.3.1.0 | (Achromobacter_insuavis_AXX-A.fna_assembly.RAST.CDS.3522 or Achromobacter_insuavis_AXX-A.fna_assembly.RAST.CDS.4655) and Achromobacter_insuavis_AXX-A.fna_assembly.RAST.CDS.3518 | -
15-methyl-3-oxo-hexa-decanoyl-ACP:NADP+ oxidoreductase | NADPH + H+ + 15-methyl-3-oxo-hexa-decanoyl-ACP ⇌ NADP + 15-methyl-3-hydroxy-hexa-decanoyl-ACP | cytosol_0 | 1.1.1.0 | Achromobacter_insuavis_AXX-A.fna_assembly.RAST.CDS.6125 or Achromobacter_insuavis_AXX-A.fna_assembly.RAST.CDS.1611 or Achromobacter_insuavis_AXX-A.fna_assembly.RAST.CDS.4360 or Achromobacter_insuavis_AXX-A.fna_assembly.RAST.CDS.3388 or Achromobacter_insuavis_AXX-A.fna_assembly.RAST.CDS.1598 or Achromobacter_insuavis_AXX-A.fna_assembly.RAST.CDS.1571 or Achromobacter_insuavis_AXX-A.fna_assembly.RAST.CDS.5789 or Achromobacter_insuavis_AXX-A.fna_assembly.RAST.CDS.348 or Achromobacter_insuavis_AXX-A.fna_assembly.RAST.CDS.176 or Achromobacter_insuavis_AXX-A.fna_assembly.RAST.CDS.1451 or Achromobacter_insuavis_AXX-A.fna_assembly.RAST.CDS.3148 or Achromobacter_insuavis_AXX-A.fna_assembly.RAST.CDS.1579 or Achromobacter_insuavis_AXX-A.fna_assembly.RAST.CDS.900 or Achromobacter_insuavis_AXX-A.fna_assembly.RAST.CDS.3520 or Achromobacter_insuavis_AXX-A.fna_assembly.RAST.CDS.1633 or Achromobacter_insuavis_AXX-A.fna_assembly.RAST.CDS.1617 or Achromobacter_insuavis_AXX-A.fna_assembly.RAST.CDS.4688 or Achromobacter_insuavis_AXX-A.fna_assembly.RAST.CDS.3821 or Achromobacter_insuavis_AXX-A.fna_assembly.RAST.CDS.1410 or Achromobacter_insuavis_AXX-A.fna_assembly.RAST.CDS.4967 or Achromobacter_insuavis_AXX-A.fna_assembly.RAST.CDS.4400 or Achromobacter_insuavis_AXX-A.fna_assembly.RAST.CDS.2987 or Achromobacter_insuavis_AXX-A.fna_assembly.RAST.CDS.1618 or Achromobacter_insuavis_AXX-A.fna_assembly.RAST.CDS.5805 or Achromobacter_insuavis_AXX-A.fna_assembly.RAST.CDS.2231 or Achromobacter_insuavis_AXX-A.fna_assembly.RAST.CDS.4347 or Achromobacter_insuavis_AXX-A.fna_assembly.RAST.CDS.984 | -
15-methyl-3-hydroxy-hexa-decanoyl-ACP hydro-lyase | 15-methyl-3-hydroxy-hexa-decanoyl-ACP ⇌ H2O + 15-methyl-trans-hexa-dec-2-enoyl-ACP | cytosol_0 | 4.2.1.0 | Achromobacter_insuavis_AXX-A.fna_assembly.RAST.CDS.4578 | -
15-methyl-trans-hexa-dec-2-enoyl-ACP:NADP+ oxidoreductase (A-specific) | NADPH + H+ + 15-methyl-trans-hexa-dec-2-enoyl-ACP → NADP + 15-methyl-hexa-decanoyl-ACP | cytosol_0 | 1.3.1.0 | Achromobacter_insuavis_AXX-A.fna_assembly.RAST.CDS.3025 | -
15-methyl-trans-hexa-dec-2-enoyl-ACP:NAD+ oxidoreductase (A-specific) | NADH + H+ + 15-methyl-trans-hexa-dec-2-enoyl-ACP → NAD + 15-methyl-hexa-decanoyl-ACP | cytosol_0 | 1.3.1.0 | Achromobacter_insuavis_AXX-A.fna_assembly.RAST.CDS.2882 or Achromobacter_insuavis_AXX-A.fna_assembly.RAST.CDS.811 | -
13-methyl-trans-tetra-dec-2-enoyl-ACP:NADP+ oxidoreductase (A-specific) | NADPH + H+ + 13-methyl-trans-tetra-dec-2-enoyl-ACP → NADP + 13-methyl-tetra-decanoyl-ACP | cytosol_0 | 1.3.1.0 | Achromobacter_insuavis_AXX-A.fna_assembly.RAST.CDS.3025 | -
11-methyl-trans-dodec-2-enoyl-ACP:NADP+ oxidoreductase (A-specific) | NADPH + H+ + 11-methyl-trans-dodec-2-enoyl-ACP → NADP + 11-methyl-dodecanoyl-ACP | cytosol_0 | 1.3.1.0 | Achromobacter_insuavis_AXX-A.fna_assembly.RAST.CDS.3025 | -
9-methyl-trans-dec-2-enoyl-ACP:NADP+ oxidoreductase (A-specific) | NADPH + H+ + 9-methyl-trans-dec-2-enoyl-ACP → NADP + 9-methyl-decanoyl-ACP | cytosol_0 | 1.3.1.0 | Achromobacter_insuavis_AXX-A.fna_assembly.RAST.CDS.3025 | -
7-methyl-trans-oct-2-enoyl-ACP:NADP+ oxidoreductase (A-specific) | NADPH + H+ + 7-methyl-trans-oct-2-enoyl-ACP → NADP + 7-methyl-octanoyl-ACP | cytosol_0 | 1.3.1.0 | Achromobacter_insuavis_AXX-A.fna_assembly.RAST.CDS.3025 | -
5-methyl-trans-hex-2-enoyl-ACP:NAD+ oxidoreductase (A-specific) | NADH + H+ + 5-methyl-trans-hex-2-enoyl-ACP → NAD + 5-methyl-hexanoyl-ACP | cytosol_0 | 1.3.1.0 | Achromobacter_insuavis_AXX-A.fna_assembly.RAST.CDS.2882 or Achromobacter_insuavis_AXX-A.fna_assembly.RAST.CDS.811 | -
CDP-diacylglycerol synthetase (n-C14:1) | CTP + 1,2-ditetradec-7-enoyl-sn-glycerol 3-phosphate → PPi + H+ + CDP-1,2-ditetradec-7-enoylglycerol | cytosol_0 | 2.7.7.41 | Achromobacter_insuavis_AXX-A.fna_assembly.RAST.CDS.4572 | -
Phosphatidylglycerol synthase (n-C14:1) | Glycerol-3-phosphate + CDP-1,2-ditetradec-7-enoylglycerol ⇌ CMP + Phosphatidylglycerophosphate ditetradec-7-enoyl | cytosol_0 | 2.7.8.5 | Achromobacter_insuavis_AXX-A.fna_assembly.RAST.CDS.495 | -
phosphatidylglycerol phosphate phosphatase (n-C14:1) | H2O + Phosphatidylglycerophosphate ditetradec-7-enoyl → Phosphate + H+ + Phosphatidylglycerol ditetradec-7-enoyl | cytosol_0 | 3.1.3.27 | Achromobacter_insuavis_AXX-A.fna_assembly.RAST.CDS.1283 or Achromobacter_insuavis_AXX-A.fna_assembly.RAST.CDS.3429 | -
Phosphatidylserine syntase (n-C14:1) | L-Serine + CDP-1,2-ditetradec-7-enoylglycerol → CMP + 2 H+ + phosphatidylserine ditetradec-7-enoyl | cytosol_0 | 2.7.8.8 | Achromobacter_insuavis_AXX-A.fna_assembly.RAST.CDS.3311 | -
Phosphatidylserine decarboxylase (n-C14:1) | 2 H+ + phosphatidylserine ditetradec-7-enoyl → CO2 + phosphatidylethanolamine ditetradec-7-enoyl | cytosol_0 | 4.1.1.65 | Achromobacter_insuavis_AXX-A.fna_assembly.RAST.CDS.4935 | -
glycerol-3-phosphate acyltransferase (C14:1) | 2 H+ + Glycerol-3-phosphate + Tetradecenoyl-ACP → ACP + 1-tetradec-7-enoyl-sn-glycerol 3-phosphate | cytosol_0 | 2.3.1.15 | Achromobacter_insuavis_AXX-A.fna_assembly.RAST.CDS.3517 or (Achromobacter_insuavis_AXX-A.fna_assembly.RAST.CDS.3521 or Achromobacter_insuavis_AXX-A.fna_assembly.RAST.CDS.2769) | -
Lysophospholipase L1 (2-acylglycerophosphotidate, n-C14:1) (periplasm) | H2O + 1-tetradec-7-enoyl-sn-glycerol 3-phosphate → 2 H+ + Glycerol-3-phosphate + tetradecenoate | cytosol_0 | 3.1.1.5 | Achromobacter_insuavis_AXX-A.fna_assembly.RAST.CDS.2595 | -
glycerol-3-phosphate dehydrogenase (menaquinone-8) | Glycerol-3-phosphate + Menaquinone 8 → Glycerone-phosphate + Menaquinol 8 | cytosol_0 | 1.1.99.5 | Achromobacter_insuavis_AXX-A.fna_assembly.RAST.CDS.4719 | -
Glycerone phosphate phosphohydrolase (alkaline optimum) | H2O + Glycerone-phosphate → Phosphate + Glycerone | cytosol_0 | 3.1.3.1, 3.1.3.2 | Achromobacter_insuavis_AXX-A.fna_assembly.RAST.CDS.4444 | -
fumarate reductase | Fumarate + Menaquinol 8 ⇌ Succinate + Menaquinone 8 | cytosol_0 | 1.3.99.1 | Achromobacter_insuavis_AXX-A.fna_assembly.RAST.CDS.3600 or (Achromobacter_insuavis_AXX-A.fna_assembly.RAST.CDS.3600 and Achromobacter_insuavis_AXX-A.fna_assembly.RAST.CDS.3601) or (Achromobacter_insuavis_AXX-A.fna_assembly.RAST.CDS.3599 and Achromobacter_insuavis_AXX-A.fna_assembly.RAST.CDS.3598) | -
fumarate reductase | Fumarate + 2-Demethylmenaquinol 8 ⇌ Succinate + 2-Demethylmenaquinone 8 | cytosol_0 | 1.3.99.1 | Achromobacter_insuavis_AXX-A.fna_assembly.RAST.CDS.3600 or (Achromobacter_insuavis_AXX-A.fna_assembly.RAST.CDS.3601 and Achromobacter_insuavis_AXX-A.fna_assembly.RAST.CDS.3600) or (Achromobacter_insuavis_AXX-A.fna_assembly.RAST.CDS.3599 and Achromobacter_insuavis_AXX-A.fna_assembly.RAST.CDS.3598) | -
quinone reductase | NADH + H+ + 2-Demethylmenaquinone 8 → NAD + 2-Demethylmenaquinol 8 | cytosol_0 | 1.6.5.2, 1.6.5.3 | Achromobacter_insuavis_AXX-A.fna_assembly.RAST.CDS.1280 | -
Glycolate oxidase | Glycolate + 2-Demethylmenaquinone 8 → Glyoxalate + 2-Demethylmenaquinol 8 | cytosol_0 | - | Achromobacter_insuavis_AXX-A.fna_assembly.RAST.CDS.3847 and Achromobacter_insuavis_AXX-A.fna_assembly.RAST.CDS.3849 and Achromobacter_insuavis_AXX-A.fna_assembly.RAST.CDS.3848 | -
S-adenosylmethione:2-demethylmenaquinone methyltransferase | S-Adenosyl-L-methionine + 2-Demethylmenaquinone 8 → S-Adenosyl-homocysteine + H+ + Menaquinone 8 | cytosol_0 | - | unknown gene | -
S adenosyl L methionine E prop 1 ene 1 2 3 tricarboxylate 2 O methyltransferase | S-Adenosyl-L-methionine + trans-Aconitate ⇌ S-Adenosyl-homocysteine + (E)-3-(Methoxycarbonyl)pent-2-enedioate | cytosol_0 | 2.1.1.144 | Achromobacter_insuavis_AXX-A.fna_assembly.RAST.CDS.1030 | -